Cardiolipin Biosynthesis CL(14:0/20:4(5Z,8Z,11Z,14Z)/20:5(5Z,8Z,11Z,14Z,17Z)/18:0) (SMP0202191)

Organism: Homo sapiens
Category: Metabolic

Description
Cardiolipin (CL) is an important component of the inner mitochondrial membrane where it constitutes about 20% of the total lipid composition. It is essential for the optimal function of numerous enzymes that are involved in mitochondrial energy metabolism (Wikipedia). Cardiolipin biosynthesis occurs mainly in the mitochondria, but there also exists an alternative synthesis route for CDP-diacylglycerol that takes place in the endoplasmic reticulum. This second route may supplement this pathway. All membrane-localized enzymes are coloured dark green in the image. First, dihydroxyacetone phosphate (or glycerone phosphate) from glycolysis is used by the cytosolic enzyme glycerol-3-phosphate dehydrogenase [NAD(+)] to synthesize sn-glycerol 3-phosphate. Second, the mitochondrial outer membrane enzyme glycerol-3-phosphate acyltransferase esterifies an acyl-group to the sn-1 position of sn-glycerol 3-phosphate to form 1-acyl-sn-glycerol 3-phosphate (lysophosphatidic acid or LPA). Third, the enzyme 1-acyl-sn-glycerol-3-phosphate acyltransferase converts LPA into phosphatidic acid (PA or 1,2-diacyl-sn-glycerol 3-phosphate) by esterifying an acyl-group to the sn-2 position of the glycerol backbone. PA is then transferred to the inner mitochondrial membrane to continue cardiolipin synthesis. Fourth, magnesium-dependent phosphatidate cytidylyltransferase catalyzes the conversion of PA into CDP-diacylglycerol. Fifth, CDP-diacylglycerol--glycerol-3-phosphate 3-phosphatidyltransferase synthesizes phosphatidylglycerophosphate (PGP). Sixth, phosphatidylglycerophosphatase and protein-tyrosine phosphatase dephosphorylates PGP to form phosphatidylglycerol (PG). Last, cardiolipin synthase catalyzes the synthesis of cardiolipin by transferring a phosphatidyl group from a second CDP-diacylglycerol to PG. It requires a divalent metal cation cofactor.

Reactions among these elements
1. Dihydroxyacetone phosphate + NADH => Glycerol 3-phosphate + NAD; enzyme: Glycerol-3-phosphate dehydrogenase [NAD(+)], cytoplasmic (GPD1)
2. CDP-DG(14:0/20:4(5Z,8Z,11Z,14Z)) + Glycerol 3-phosphate => PGP(14:0/20:4(5Z,8Z,11Z,14Z)) + Cytidine monophosphate; enzyme: CDP-diacylglycerol--glycerol-3-phosphate 3-phosphatidyltransferase, mitochondrial
3. Tetradecanoyl-CoA  + Glycerol 3-phosphate => Coenzyme A + LysoPA(14:0/0:0); enzyme: Glycerol-3-phosphate acyltransferase (GPAM), glycerol-3-phosphate acyltransferase
4. LysoPA(14:0/0:0) + Arachidonyl-CoA => Coenzyme A + PA(14:0/20:4(5Z,8Z,11Z,14Z)); enzyme: 1-Acyl-sn-glycerol-3-phosphate acyltransferase epsilon

Proteins
Glycerol-3-phosphate dehydrogenase [NAD(+)], cytoplasmic (GPD1, P21695); 1-Acyl-sn-glycerol-3-phosphate acyltransferase epsilon (AGPAT5, Q9NUQ2); Phosphatidate cytidylyltransferase 2 (CDS2, O95674); CDP-diacylglycerol--glycerol-3-phosphate 3-phosphatidyltransferase, mitochondrial (PGS1, Q32NB8); Phosphatidylglycerophosphatase and protein-tyrosine phosphatase 1 (PTPMT1, Q8WUK0); Cardiolipin synthase (CRLS1, Q9UJA2); Glycerol-3-phosphate acyltransferase

Genes in the diagram
GPAM

Metabolites
Arachidonyl-CoA; CDP-DG(14:0/20:4(5Z,8Z,11Z,14Z)); Coenzyme A; Cytidine monophosphate; Cytidine triphosphate; Dihydroxyacetone phosphate; Glycerol 3-phosphate; Hydrogen Ion; LysoPA(14:0/0:0); NAD; NADH; PA(14:0/20:4(5Z,8Z,11Z,14Z)); PG(16:0/16:0); PGP(14:0/20:4(5Z,8Z,11Z,14Z)); Phosphate; Pyrophosphate; Tetradecanoyl-CoA ; Water

References
PMID 16678169, PMID 21173190, PMID 22409430, PMID 16460752, PMID 24549054, PMID 7772607, PMID 14702039, PMID 17974005